One subsystem of Path2Models BMID000000141974, a genome-scale metabolic model of Tolumonas auensis (strain DSM 9187 / TA4): 26 reactions and 85 genes.
The model assigns no subsystems; reactions are grouped by the KEGG pathway of their KEGG reaction, so a group may be only a fragment of its pathway. Arrows are two-way because the pipeline did not curate directions.

reaction | equation | compartment | EC | gene rule | PMID
D-fructose-1,6-bisphosphate D-glyceraldehyde-3-phosphate-lyase (glycerone-phosphate-forming) | D-fructofuranose 1,6-bisphosphate(4-) <=> D-glyceraldehyde 3-phosphate + glycerone phosphate | intracellular | 4.1.2.13 | Tola_0049 or Tola_1258 or MetaCyc_GHEF_1304_MONOMER | -
2-dehydro-3-deoxy-D-gluconate-6-phosphate D-glyceraldehyde-3-phosphate-lyase | pyruvate + D-glyceraldehyde 3-phosphate <=> 2-dehydro-3-deoxy-6-phosphonato-D-gluconate(3-) | intracellular | 4.1.2.-, 4.1.2.14 | Tola_0776 or Tola_1796 or Tola_3047 or MetaCyc_GHEF_246_MONOMER or MetaCyc_GHEF_803_MONOMER or MetaCyc_GHEF_1852_MONOMER | -
ATP:2-dehydro-3-deoxy-D-gluconate 6-phosphotransferase | H(+) + 2-dehydro-3-deoxy-6-phosphonato-D-gluconate(3-) + ADP <=> ATP + 2-dehydro-3-deoxy-D-gluconate | intracellular | 2.7.1.45 | Tola_1792 or Tola_3046 or MetaCyc_GHEF_3167_MONOMER | -
6-Phospho-D-gluconate hydro-lyase(2-dehydro-3-deoxy-6-phospho-D-gluconate-forming) | H2O + 2-dehydro-3-deoxy-6-phosphonato-D-gluconate(3-) <=> 6-phosphonatooxy-D-gluconate | intracellular | 4.2.1.12 | Tola_0228 or Tola_0777 or Tola_1795 or MetaCyc_GHEF_245_MONOMER or MetaCyc_GHEF_804_MONOMER or MetaCyc_GHEF_1851_MONOMER | -
ATP:D-Gluconate 6-phosphotransferase | H(+) + 6-phosphonatooxy-D-gluconate + ADP <=> ATP + D-gluconate | intracellular | 2.7.1.12 | Tola_0227 or Tola_0778 or MetaCyc_GHEF_244_MONOMER or MetaCyc_GHEF_805_MONOMER | -
D-gluconate:NADP+ 2-oxidoreductase | H(+) + 2-dehydro-D-gluconate + NADPH <=> D-gluconate + NADP(+) | intracellular | 1.1.1.215 | Tola_1780 | -
D-Gluconate:(acceptor) 2-oxidoreductase | H(+) + D-gluconate + FAD <=> H(+) + FADH2 + 2-dehydro-D-gluconate | intracellular | 1.1.99.3 | Tola_1780 | -
D-Glucono-1,5-lactone lactonohydrolase | H2O + D-glucono-1,5-lactone <=> H(+) + D-gluconate | intracellular | 3.1.1.17 | - | -
2-deoxy-D-ribose-5-phosphate acetaldehyde-lyase (D-glyceraldehyde-3-phosphate-forming) | D-glyceraldehyde 3-phosphate + acetaldehyde <=> 2-deoxy-D-ribofuranose 5-phosphate(2-) | intracellular | 4.1.2.4 | Tola_2600 or MetaCyc_GHEF_2681_MONOMER | -
R02750 | H(+) + 2-deoxy-D-ribofuranose 5-phosphate(2-) + ADP <=> ATP + Deoxyribose | intracellular | 2.7.1.15 | Tola_0570 or Tola_0575 or Tola_1939 | -
2-deoxy-D-ribose 1-phosphate 1,5-phosphomutase | 2-deoxy-alpha-D-ribose 1-phosphate(2-) <=> 2-deoxy-D-ribofuranose 5-phosphate(2-) | intracellular | 5.4.2.7 | Tola_2598 or MetaCyc_GHEF_2679_MONOMER | -
Sedoheptulose-7-phosphate:D-glyceraldehyde-3-phosphate glycolaldehyde transferase | sedoheptulose 7-phosphate(2-) + D-glyceraldehyde 3-phosphate <=> D-xylulose 5-phosphate(2-) + D-ribose 5-phosphate | intracellular | 2.2.1.1 | Tola_1256 or Tola_1832 or Tola_1833 or Tola_2164 or Tola_3071 or MetaCyc_GHEF_1302_MONOMER or MetaCyc_GHEF_1888_MONOMER or MetaCyc_GHEF_1889_MONOMER or MetaCyc_GHEF_1895_MONOMER or MetaCyc_GHEF_2230_MONOMER or MetaCyc_GHEF_3192_MONOMER or MetaCyc_GHEF_3209_MONOMER or MetaCyc_GHEF_3277_MONOMER | -
ATP:D-ribose-5-phosphate diphosphotransferase | H(+) + AMP + 5-phosphoribosyl diphosphate <=> ATP + D-ribose 5-phosphate | intracellular | 2.7.6.1 | Tola_0818 or Tola_2479 or MetaCyc_GHEF_845_MONOMER or MetaCyc_GHEF_2557_MONOMER | -
D-Ribose 1,5-phosphomutase | alpha-D-ribose 1-phosphate(2-) <=> D-ribose 5-phosphate | intracellular | 5.4.2.2, 5.4.2.7 | Tola_2598 or Tola_0862 or MetaCyc_GHEF_2679_MONOMER | -
ATP:D-ribose 5-phosphotransferase | H(+) + ADP + D-ribose 5-phosphate <=> ATP + beta-D-ribose | intracellular | 2.7.1.15 | Tola_0570 or Tola_0575 or Tola_1939 | -
D-ribose-5-phosphate aldose-ketose-isomerase | D-ribulose 5-phosphate(2-) <=> D-ribose 5-phosphate | intracellular | 5.3.1.20, 5.3.1.6 | Tola_0290 or Tola_1979 or Tola_2033 or Tola_3158 or MetaCyc_GHEF_3279_MONOMER or MetaCyc_GHEF_2043_MONOMER or MetaCyc_GHEF_2097_MONOMER | -
D-Ribulose-5-phosphate 3-epimerase | D-xylulose 5-phosphate(2-) <=> D-ribulose 5-phosphate(2-) | intracellular | 5.1.3.1 | Tola_1978 or Tola_2613 or MetaCyc_GHEF_2035_MONOMER or MetaCyc_GHEF_2042_MONOMER or MetaCyc_GHEF_2694_MONOMER | -
D-Fructose 6-phosphate:D-glyceraldehyde-3-phosphate glycolaldehyde transferase | D-xylulose 5-phosphate(2-) + D-erythrose 4-phosphate(2-) <=> D-glyceraldehyde 3-phosphate + beta-D-fructofuranose 6-phosphate(2-) | intracellular | 2.2.1.1 | Tola_1256 or Tola_1832 or Tola_1833 or Tola_2164 or Tola_3071 or MetaCyc_GHEF_1302_MONOMER or MetaCyc_GHEF_1888_MONOMER or MetaCyc_GHEF_1889_MONOMER or MetaCyc_GHEF_1895_MONOMER or MetaCyc_GHEF_2230_MONOMER or MetaCyc_GHEF_3192_MONOMER or MetaCyc_GHEF_3209_MONOMER or MetaCyc_GHEF_3277_MONOMER | -
sedoheptulose-7-phosphate:D-glyceraldehyde-3-phosphate glyceronetransferase | D-erythrose 4-phosphate(2-) + beta-D-fructofuranose 6-phosphate(2-) <=> sedoheptulose 7-phosphate(2-) + D-glyceraldehyde 3-phosphate | intracellular | 2.2.1.2 | Tola_1838 or Tola_2163 or Tola_3157 or MetaCyc_GHEF_1894_MONOMER or MetaCyc_GHEF_1952_MONOMER or MetaCyc_GHEF_2229_MONOMER or MetaCyc_GHEF_2379_MONOMER or MetaCyc_GHEF_3191_MONOMER or MetaCyc_GHEF_3208_MONOMER or MetaCyc_GHEF_3278_MONOMER | -
D-Xylulose 5-phosphate D-glyceraldehyde-3-phosphate-lyase (adding phosphate; acetyl-phosphate-forming) | H2O + acetyl phosphate(2-) + D-glyceraldehyde 3-phosphate <=> D-xylulose 5-phosphate(2-) + phosphate | intracellular | 4.1.2.22, 4.1.2.9 | MetaCyc_GHEF_2558_MONOMER | -
ATP:D-fructose-6-phosphate 1-phosphotransferase | H(+) + D-fructofuranose 1,6-bisphosphate(4-) + ADP <=> ATP + beta-D-fructofuranose 6-phosphate(2-) | intracellular | 2.7.1.11 | Tola_0407 or Tola_1457 or Tola_0484 or Tola_1890 or Tola_2231 or MetaCyc_GHEF_429_MONOMER or MetaCyc_GHEF_1508_MONOMER | -
D-Fructose-1,6-bisphosphate 1-phosphohydrolase | H2O + D-fructofuranose 1,6-bisphosphate(4-) <=> beta-D-fructofuranose 6-phosphate(2-) + phosphate | intracellular | 3.1.3.11 | Tola_0484 or Tola_1890 or Tola_2231 or Tola_0407 or Tola_1457 or MetaCyc_GHEF_2298_MONOMER or MetaCyc_GHEF_507_MONOMER or MetaCyc_GHEF_1949_MONOMER | -
alpha-D-Glucose 6-phosphate ketol-isomerase | beta-D-fructofuranose 6-phosphate(2-) <=> alpha-D-glucose 6-phosphate(2-) | intracellular | 5.3.1.9 | Tola_0281 or MetaCyc_GHEF_298_MONOMER | -
alpha-D-Glucose 6-phosphate ketol-isomerase | alpha-D-glucose 6-phosphate(2-) <=> beta-D-glucose 6-phosphate(2-) | intracellular | 5.1.3.15, 5.3.1.9 | Tola_0281 or Tola_2699 | -
ADP:D-fructose-6-phosphate 1-phosphotransferase | H(+) + AMP + D-fructofuranose 1,6-bisphosphate(4-) <=> ADP + beta-D-fructofuranose 6-phosphate(2-) | intracellular | 2.7.1.146 | Tola_0407 or Tola_0484 or Tola_1457 or Tola_1890 or Tola_2231 | -
ATP:(R)-glycerate 2-phosphotransferase | H(+) + 2-phospho-D-glycerate + ADP <=> D-glycerate + ATP | intracellular | 2.7.1.165, 2.7.1.31 | MetaCyc_GHEF_2660_MONOMER | -

Genes: Tola_0049, Tola_1258, MetaCyc_GHEF_1304_MONOMER, Tola_0407, Tola_1457, Tola_0484, Tola_1890, Tola_2231, MetaCyc_GHEF_429_MONOMER, MetaCyc_GHEF_1508_MONOMER, MetaCyc_GHEF_2298_MONOMER, MetaCyc_GHEF_507_MONOMER, MetaCyc_GHEF_1949_MONOMER, Tola_0281, MetaCyc_GHEF_298_MONOMER, Tola_2699, Tola_0776, Tola_1796, Tola_3047, MetaCyc_GHEF_246_MONOMER, MetaCyc_GHEF_803_MONOMER, MetaCyc_GHEF_1852_MONOMER, Tola_0570, Tola_0575, Tola_1939, Tola_2598, MetaCyc_GHEF_2679_MONOMER, Tola_2600, MetaCyc_GHEF_2681_MONOMER, Tola_0818, Tola_2479, MetaCyc_GHEF_845_MONOMER, MetaCyc_GHEF_2557_MONOMER, Tola_0862, Tola_1256, Tola_1832, Tola_1833, Tola_2164, Tola_3071, MetaCyc_GHEF_1302_MONOMER, MetaCyc_GHEF_1888_MONOMER, MetaCyc_GHEF_1889_MONOMER, MetaCyc_GHEF_1895_MONOMER, MetaCyc_GHEF_2230_MONOMER, MetaCyc_GHEF_3192_MONOMER, MetaCyc_GHEF_3209_MONOMER, MetaCyc_GHEF_3277_MONOMER, Tola_0290, Tola_1979, Tola_2033, Tola_3158, MetaCyc_GHEF_3279_MONOMER, MetaCyc_GHEF_2043_MONOMER, MetaCyc_GHEF_2097_MONOMER, Tola_1978, Tola_2613, MetaCyc_GHEF_2035_MONOMER, MetaCyc_GHEF_2042_MONOMER, MetaCyc_GHEF_2694_MONOMER, Tola_1792, Tola_3046, MetaCyc_GHEF_3167_MONOMER, Tola_0228, Tola_0777, Tola_1795, MetaCyc_GHEF_245_MONOMER, MetaCyc_GHEF_804_MONOMER, MetaCyc_GHEF_1851_MONOMER, Tola_0227, Tola_0778, MetaCyc_GHEF_244_MONOMER, MetaCyc_GHEF_805_MONOMER, Tola_1838, Tola_2163, Tola_3157, MetaCyc_GHEF_1894_MONOMER, MetaCyc_GHEF_1952_MONOMER, MetaCyc_GHEF_2229_MONOMER, MetaCyc_GHEF_2379_MONOMER, MetaCyc_GHEF_3191_MONOMER, MetaCyc_GHEF_3208_MONOMER, MetaCyc_GHEF_3278_MONOMER, Tola_1780, MetaCyc_GHEF_2558_MONOMER, MetaCyc_GHEF_2660_MONOMER

Subsystem: Pentose phosphate pathway